One subsystem of Pseudomonas putida KT2440 (matthiaskoenig/cy3sbml), a genome-scale metabolic model of Pseudomonas putida KT2440: 30 reactions and 16 genes.

1. Catechol 2 3 dioxygenase, EC 1.13.11.2
   Catechol + O2 → 2-Hydroxymuconate semialdehyde  (cytosol)
   Genes: pWW0_097

2. 2 Hydroxymuconate semialdehyde, EC 1.2.1.32, 1.2.1.85
   2-Hydroxymuconate semialdehyde + H2O + NAD+ → 2-Hydroxymuconate + 3 H+ + NADH  (cytosol)
   Genes: pWW0_096

3. 4 oxalocrotonate tautomerase, EC 5.3.2.6
   2-Hydroxymuconate ⇌ 4-oxalocrotonate  (cytosol)
   Genes: pWW0_090

4. 4 oxalocrotonate decarboxylase, EC 4.1.1.77
   H+ + 4-oxalocrotonate → CO2 + 2-Oxopent-4-enoate  (cytosol)
   Genes: pWW0_091

5. 2-oxopent-4-enoate hydratase, EC 4.2.1.80
   H2O + 2-Oxopent-4-enoate → 4-Hydroxy-2-oxopentanoate  (cytosol)
   Genes: pWW0_094

6. 4-hydroxy-2-oxopentanoate aldolase, EC 4.1.2.-, 4.1.2.n4, 4.1.3.39
   4-Hydroxy-2-oxopentanoate → Acetaldehyde + Pyruvate  (cytosol)
   Genes: pWW0_092

7. Acetaldehyde dehydrogenase (acetylating), EC 1.2.1.10
   Acetaldehyde + CoA + NAD+ ⇌ Acetyl-CoA + H+ + NADH  (cytosol)
   Genes: pWW0_093

8. 2 hydroxymuconic semi aldehyde, EC 3.7.1.9
   2-Hydroxymuconate semialdehyde + H2O → Formate + 2 H+ + 2-Oxopent-4-enoate  (cytosol)
   Genes: pWW0_095

9. Toluene monooxygenase  pWW0, EC 1.14.13.-
   H+ + M-Xylene + NADH + O2 → 3-methylbenzyl alcohol + H2O + NAD+  (cytosol)
   Genes: pWW0_130 and pWW0_129

10. Benzyl alcohol dehydrogenase, EC 1.1.1.90
   3-methylbenzyl alcohol + NAD+ → 3-Methylbenzaldehyde + H+ + NADH  (cytosol)
   Genes: pWW0_128

11. Benzaldehyde dehydrogenase, EC 1.2.1.28, 1.2.1.7
   3-Methylbenzaldehyde + H2O + NAD+ → 2 H+ + M-toluate + NADH  (cytosol)
   Genes: pWW0_131

12. Benzoate 1 2 dioxygenase, EC 1.14.12.-, 1.14.12.10
   H+ + M-toluate + NADH + O2 → 1,2-Dihydroxy-3-methylcyclohexa-3,5-dienecarboxylate + NAD+  (cytosol)
   Genes: pWW0_101 and pWW0_102 and pWW0_100

13. 1 2 dihydrodihydroxybenzoate dehydrogenase, EC 1.3.1.-
   1,2-Dihydroxy-3-methylcyclohexa-3,5-dienecarboxylate + NAD+ → 3-Methylcatechol + CO2 + NADH  (cytosol)
   Genes: pWW0_099

14. Catechol 2 3 dioxygenase  m xylene, EC 1.13.11.-, 1.13.11.2, 1.13.11.39
   3-Methylcatechol + O2 → 2-Hydroxy-6-keto-2,4-heptadienoate + H+  (cytosol)
   Genes: pWW0_097

15. 2 hydroxymuconic semi aldehyde  m xylene, EC 3.7.1.-
   2-Hydroxy-6-keto-2,4-heptadienoate + H2O → Acetate + H+ + 2-Oxopent-4-enoate  (cytosol)
   Genes: pWW0_095

16. Toluene monooxygenase  pWW0, EC 1.14.13.-
   H+ + NADH + O2 + P-methyltoluene → 4-methylbenzyl alcohol + H2O + NAD+  (cytosol)
   Genes: pWW0_130 and pWW0_129

17. Benzyl alcohol dehydrogenase, EC 1.1.1.90
   4-methylbenzyl alcohol + NAD+ → P-methylbenzaldehyde + H+ + NADH  (cytosol)
   Genes: pWW0_128

18. Benzaldehyde dehydrogenase, EC 1.2.1.28, 1.2.1.7
   P-methylbenzaldehyde + H2O + NAD+ → 2 H+ + NADH + P-toluate  (cytosol)
   Genes: pWW0_131

19. Benzoate 1 2 dioxygenase, EC 1.14.12.-, 1.14.12.10
   H+ + NADH + O2 + P-toluate → Cis-1,2-Dihydroxy-4-methylcyclohexa-3,5-diene-1-carboxylate + NAD+  (cytosol)
   Genes: pWW0_101 and pWW0_102 and pWW0_100

20. 1 2 dihydrodihydroxybenzoate dehydrogenase, EC 1.3.1.67
   Cis-1,2-Dihydroxy-4-methylcyclohexa-3,5-diene-1-carboxylate + NAD+ → 4-Methylcatechol + CO2 + NADH  (cytosol)
   Genes: pWW0_099

21. Catechol 2 3 dioxygenase, EC 1.13.11.2
   4-Methylcatechol + O2 → H+ + 2-Hydroxy-5-methyl-cis,cis-muconic semialdehyde  (cytosol)
   Genes: pWW0_097

22. 2 Hydroxymuconate semialdehyde, EC 1.2.1.85
   H2O + 2-Hydroxy-5-methyl-cis,cis-muconic semialdehyde + NAD+ → 2 H+ + 2-Hydroxy-5-methyl-cis,cis-muconate + NADH  (cytosol)
   Genes: pWW0_096

23. 4 oxalocrotonate tautomerase  pXylene, EC 5.3.2.6
   2-Hydroxy-5-methyl-cis,cis-muconate ⇌ 2-oxo-5-methyl-cis-muconate  (cytosol)
   Genes: pWW0_090

24. 4 oxalocrotonate decarboxylase p xylene, EC 4.1.1.77
   2-oxo-5-methyl-cis-muconate + H+ → 2-Hydroxy-cis-hex-2,4-dienoate + CO2  (cytosol)
   Genes: pWW0_091

25. 2 oxopent 4 enoate hydratase p xylene, EC 4.2.1.132, 4.2.1.80
   2-Hydroxy-cis-hex-2,4-dienoate + H2O → 4-Hydroxy-2-oxohexanoic acid  (cytosol)
   Genes: pWW0_094

26. 4-hydroxy-2-oxopentanoate aldolase(p-xylene), EC 4.1.2.-, 4.1.2.n4, 4.1.3.39, 4.1.3.43
   4-Hydroxy-2-oxohexanoic acid → Propanal + Pyruvate  (cytosol)
   Genes: pWW0_092

27. 2 hydroxymuconic semi aldehyde  p xylene, EC 3.7.1.9
   H2O + 2-Hydroxy-5-methyl-cis,cis-muconic semialdehyde → 2-Hydroxy-cis-hex-2,4-dienoate + Formate + H+  (cytosol)
   Genes: pWW0_095

28. Toluene monooxygenase  pWW0, EC 1.14.13.-
   H+ + NADH + O2 + Toluene → Benzyl alcohol + H2O + NAD+  (cytosol)
   Genes: pWW0_130 and pWW0_129

29. Benzyl alcohol dehydrogenase, EC 1.1.1.90
   Benzyl alcohol + NAD+ → Benzaldehyde + H+ + NADH  (cytosol)
   Genes: pWW0_128

30. Benzaldehyde dehydrogenase, EC 1.2.1.28, 1.2.1.29
   Benzaldehyde + H2O + NAD+ → Benzoate + 2 H+ + NADH  (cytosol)
   Genes: pWW0_131

Subsystem: Toluene Pathway